A KEGG organism pathway
Organism: Streptococcus suis 98HAH33 (serotype 2) (Prokaryotes > Bacteria > Bacilli > Streptococcus)
The steps and any description are KEGG's general ones. This genome's genes are matched to them by orthology.
Only part of this genome's gene assignments is listed here.

## Reaction sequence 1
1) Pyruvate => (S)-2-Acetolactate. (S)-2-Acetolactate + CO2 <=> 2 Pyruvate (R00226, EC 2.2.1.6). Catalysed by acetolactate synthase I/II/III large subunit: SSU98_1891; acetolactate synthase I/III small subunit: SSU98_1890.
2) (S)-2-Acetolactate <=> 3-Hydroxy-3-methyl-2-oxobutanoic acid (R05071, EC 1.1.1.86). Catalysed by ketol-acid reductoisomerase: SSU98_1889.
3) 3-Hydroxy-3-methyl-2-oxobutanoic acid => (R)-2,3-Dihydroxy-3-methylbutanoate. (R)-2,3-Dihydroxy-3-methylbutanoate + NADP+ <=> 3-Hydroxy-3-methyl-2-oxobutanoic acid + NADPH + H+ (R04440, EC 1.1.1.86). Catalysed by ketol-acid reductoisomerase: SSU98_1889.
  Alternative to steps 2-3: (S)-2-Acetolactate => (R)-2,3-Dihydroxy-3-methylbutanoate. (R)-2,3-Dihydroxy-3-methylbutanoate + NADP+ <=> (S)-2-Acetolactate + NADPH + H+ (R04439, EC 1.1.1.86). Catalysed by ketol-acid reductoisomerase: SSU98_1889.
4) (R)-2,3-Dihydroxy-3-methylbutanoate => 3-Methyl-2-oxobutanoic acid. (R)-2,3-Dihydroxy-3-methylbutanoate <=> 3-Methyl-2-oxobutanoic acid + H2O (R04441, EC 4.2.1.9). Catalysed by dihydroxy-acid dehydratase: SSU98_1894.
5) 3-Methyl-2-oxobutanoic acid <=> L-Valine. L-Valine + 2-Oxoglutarate <=> 3-Methyl-2-oxobutanoic acid + L-Glutamate (R01214, EC 2.6.1.42). Catalysed by branched-chain amino acid aminotransferase: SSU98_0769.
6) New starting compound: 2-Oxobutanoate => (S)-2-Aceto-2-hydroxybutanoate. Pyruvate + 2-Oxobutanoate <=> (S)-2-Aceto-2-hydroxybutanoate + CO2 (R08648, EC 2.2.1.6). Catalysed by acetolactate synthase I/II/III large subunit: SSU98_1891; acetolactate synthase I/III small subunit: SSU98_1890.
7) (S)-2-Aceto-2-hydroxybutanoate <=> (R)-3-Hydroxy-3-methyl-2-oxopentanoate (R05069, EC 1.1.1.86). Catalysed by ketol-acid reductoisomerase: SSU98_1889.
8) (R)-3-Hydroxy-3-methyl-2-oxopentanoate => (R)-2,3-Dihydroxy-3-methylpentanoate. (R)-2,3-Dihydroxy-3-methylpentanoate + NADP+ <=> (R)-3-Hydroxy-3-methyl-2-oxopentanoate + NADPH + H+ (R05068, EC 1.1.1.86). Catalysed by ketol-acid reductoisomerase: SSU98_1889.
9) (R)-2,3-Dihydroxy-3-methylpentanoate => (S)-3-Methyl-2-oxopentanoic acid. (R)-2,3-Dihydroxy-3-methylpentanoate <=> (S)-3-Methyl-2-oxopentanoic acid + H2O (R05070, EC 4.2.1.9). Catalysed by dihydroxy-acid dehydratase: SSU98_1894.
10) (S)-3-Methyl-2-oxopentanoic acid <=> L-Isoleucine. L-Isoleucine + 2-Oxoglutarate <=> (S)-3-Methyl-2-oxopentanoic acid + L-Glutamate (R02199, EC 2.6.1.42). Catalysed by branched-chain amino acid aminotransferase: SSU98_0769.

## Reaction sequence 2 (genes listed for only part of it)
1) L-Aspartate => 4-Phospho-L-aspartate. ATP + L-Aspartate <=> ADP + 4-Phospho-L-aspartate (R00480, EC 2.7.2.4). Catalysed by aspartate kinase: SSU98_1815.
2) 4-Phospho-L-aspartate => L-Aspartate 4-semialdehyde. L-Aspartate 4-semialdehyde + Orthophosphate + NADP+ <=> 4-Phospho-L-aspartate + NADPH + H+ (R02291, EC 1.2.1.11). Catalysed by aspartate-semialdehyde dehydrogenase: SSU98_0717.
3) L-Aspartate 4-semialdehyde => L-Homoserine. L-Homoserine + NAD+ <=> L-Aspartate 4-semialdehyde + NADH + H+ (R01773, EC 1.1.1.3). Catalysed by homoserine dehydrogenase: SSU98_0801. Alternatively: L-Homoserine + NADP+ <=> L-Aspartate 4-semialdehyde + NADPH + H+ (R01775, EC 1.1.1.3). Catalysed by homoserine dehydrogenase: SSU98_0801.
4) L-Homoserine => O-Succinyl-L-homoserine. Succinyl-CoA + L-Homoserine <=> CoA + O-Succinyl-L-homoserine (R01777, EC 2.3.1.46). Catalysed by homoserine O-succinyltransferase/O-acetyltransferase: SSU98_1322.
5) O-Succinyl-L-homoserine => L-Cystathionine. O-Succinyl-L-homoserine + L-Cysteine <=> L-Cystathionine + Succinate (R03260, EC 2.5.1.48). Catalysed by cystathionine gamma-synthase: SSU98_1571.
6) From the product of step 3: L-Homoserine => O-Phospho-L-homoserine. ATP + L-Homoserine <=> ADP + O-Phospho-L-homoserine (R01771, EC 2.7.1.39). Catalysed by homoserine kinase: SSU98_0803.
7) O-Phospho-L-homoserine => L-Cystathionine. Reaction R13363.
8) L-Cystathionine => L-Homocysteine. L-Cystathionine + H2O <=> L-Homocysteine + Ammonia + Pyruvate (R01286, EC 4.4.1.13). Catalysed by cysteine-S-conjugate beta-lyase: SSU98_1570.
9) L-Homocysteine => L-Methionine. 5-Methyltetrahydropteroyltri-L-glutamate + L-Homocysteine <=> Tetrahydropteroyltri-L-glutamate + L-Methionine (R04405, EC 2.1.1.14). Catalysed by 5-methyltetrahydropteroyltriglutamate--homocysteine methyltransferase: SSU98_1784.

## Reaction sequence 3
1) Glycerone phosphate <=> D-Glyceraldehyde 3-phosphate. D-Glyceraldehyde 3-phosphate <=> Glycerone phosphate (R01015, EC 5.3.1.1). Catalysed by triosephosphate isomerase (TIM): SSU98_0525.
2) D-Glyceraldehyde 3-phosphate <=> 3-Phospho-D-glyceroyl phosphate. D-Glyceraldehyde 3-phosphate + Orthophosphate + NAD+ <=> 3-Phospho-D-glyceroyl phosphate + NADH + H+ (R01061, EC 1.2.1.12). Catalysed by glyceraldehyde 3-phosphate dehydrogenase (phosphorylating): SSU98_0158.
3) 3-Phospho-D-glyceroyl phosphate <=> 3-Phospho-D-glycerate. ATP + 3-Phospho-D-glycerate <=> ADP + 3-Phospho-D-glyceroyl phosphate (R01512, EC 2.7.2.3). Catalysed by phosphoglycerate kinase: SSU98_0160.
4) 3-Phospho-D-glycerate <=> 2-Phospho-D-glycerate. 2-Phospho-D-glycerate <=> 3-Phospho-D-glycerate (R01518, EC 5.4.2.11). Catalysed by 2,3-bisphosphoglycerate-dependent phosphoglycerate mutase: SSU98_1650.
5) 2-Phospho-D-glycerate <=> Phosphoenolpyruvate. 2-Phospho-D-glycerate <=> Phosphoenolpyruvate + H2O (R00658, EC 4.2.1.11). Catalysed by enolase 1/2/3: SSU98_1513.
6) Phosphoenolpyruvate => Pyruvate. ATP + Pyruvate <=> ADP + Phosphoenolpyruvate (R00200, EC 2.7.1.40). Catalysed by pyruvate kinase: SSU98_0542, SSU98_0543.

## Reaction sequence 4
1) D-Fructose 6-phosphate + D-Glyceraldehyde 3-phosphate <=> D-Erythrose 4-phosphate + D-Xylulose 5-phosphate (R01067, EC 2.2.1.1). Catalysed by transketolase: SSU98_2055.
2) D-Erythrose 4-phosphate + D-Fructose 6-phosphate <=> Sedoheptulose 7-phosphate + D-Glyceraldehyde 3-phosphate. Sedoheptulose 7-phosphate + D-Glyceraldehyde 3-phosphate <=> D-Erythrose 4-phosphate + D-Fructose 6-phosphate (R08575, EC 2.2.1.2). Catalysed by transaldolase: SSU98_0714.
3) Sedoheptulose 7-phosphate + D-Glyceraldehyde 3-phosphate <=> D-Ribose 5-phosphate + D-Xylulose 5-phosphate (R01641, EC 2.2.1.1). Catalysed by transketolase: SSU98_2055.
4) D-Xylulose 5-phosphate <=> D-Ribulose 5-phosphate. D-Ribulose 5-phosphate <=> D-Xylulose 5-phosphate (R01529, EC 5.1.3.1). Catalysed by ribulose-phosphate 3-epimerase: SSU98_1998.
5) D-Ribulose 5-phosphate <=> D-Ribose 5-phosphate. D-Ribose 5-phosphate <=> D-Ribulose 5-phosphate (R01056, EC 5.3.1.6). Catalysed by ribose 5-phosphate isomerase A: SSU98_1458.

## Reaction sequence 5
1) 3-Phospho-D-glycerate <=> 3-Phosphonooxypyruvate. 3-Phospho-D-glycerate + NAD+ <=> 3-Phosphonooxypyruvate + NADH + H+ (R01513, EC 1.1.1.95). Catalysed by D-3-phosphoglycerate dehydrogenase / 2-oxoglutarate reductase: SSU98_0667.
2) 3-Phosphonooxypyruvate <=> O-Phospho-L-serine. O-Phospho-L-serine + 2-Oxoglutarate <=> 3-Phosphonooxypyruvate + L-Glutamate (R04173, EC 2.6.1.52). Catalysed by phosphoserine aminotransferase: SSU98_0665.
3) O-Phospho-L-serine => L-Serine. O-Phospho-L-serine + H2O <=> L-Serine + Orthophosphate (R00582, EC 3.1.3.3). Catalysed by phosphoserine phosphatase: SSU98_1518.

## Reaction sequence 6
1) Oxaloacetate + Acetyl-CoA => Citrate. Citrate + CoA <=> Acetyl-CoA + H2O + Oxaloacetate (R00351, EC 2.3.3.5). Catalysed by 2-methylcitrate synthase: SSU98_1218.
2) Citrate => Isocitrate. Citrate <=> cis-Aconitate + H2O (R01325, EC 4.2.1.3). Catalysed by aconitate hydratase A / 2-methylisocitrate dehydratase: SSU98_1219. Then: Isocitrate <=> cis-Aconitate + H2O (R01900, EC 4.2.1.3). Catalysed by aconitate hydratase A / 2-methylisocitrate dehydratase: SSU98_1219. Alternatively: Citrate <=> Isocitrate (R01324, EC 4.2.1.3). Catalysed by aconitate hydratase A / 2-methylisocitrate dehydratase: SSU98_1219.
3) Isocitrate => 2-Oxoglutarate. Isocitrate + NADP+ <=> Oxalosuccinate + NADPH + H+ (R01899, EC 1.1.1.42). Catalysed by isocitrate dehydrogenase: SSU98_1216. Then: Oxalosuccinate <=> 2-Oxoglutarate + CO2 (R00268, EC 1.1.1.42). Catalysed by isocitrate dehydrogenase: SSU98_1216. Alternatively: Isocitrate + NADP+ <=> 2-Oxoglutarate + CO2 + NADPH + H+ (R00267, EC 1.1.1.42). Catalysed by isocitrate dehydrogenase: SSU98_1216.

## Reaction sequence 7
1) L-Glutamate => L-Glutamyl 5-phosphate. ATP + L-Glutamate <=> ADP + L-Glutamyl 5-phosphate (R00239, EC 2.7.2.11). Catalysed by glutamate 5-kinase: SSU98_0558.
2) L-Glutamyl 5-phosphate => L-Glutamate 5-semialdehyde. L-Glutamate 5-semialdehyde + Orthophosphate + NADP+ <=> L-Glutamyl 5-phosphate + NADPH + H+ (R03313, EC 1.2.1.41). Catalysed by glutamate-5-semialdehyde dehydrogenase: SSU98_0559.
3) L-Glutamate 5-semialdehyde => (S)-1-Pyrroline-5-carboxylate. L-Glutamate 5-semialdehyde <=> (S)-1-Pyrroline-5-carboxylate + H2O (R03314). Non-enzymatic.
4) (S)-1-Pyrroline-5-carboxylate => L-Proline. L-Proline + NADP+ <=> (S)-1-Pyrroline-5-carboxylate + NADPH + H+ (R01251, EC 1.5.1.2). Catalysed by pyrroline-5-carboxylate reductase: SSU98_0560.

## Reaction sequence 8
1) Carbamoyl phosphate + L-Ornithine => L-Citrulline. Carbamoyl phosphate + L-Ornithine <=> Orthophosphate + L-Citrulline (R01398, EC 2.1.3.3). Catalysed by ornithine carbamoyltransferase: SSU98_0625.
2) L-Citrulline + L-Aspartate => N-(L-Arginino)succinate. ATP + L-Citrulline + L-Aspartate <=> AMP + Diphosphate + N-(L-Arginino)succinate (R01954, EC 6.3.4.5). Catalysed by argininosuccinate synthase: SSU98_2019.
3) N-(L-Arginino)succinate => L-Arginine + Fumarate. N-(L-Arginino)succinate <=> Fumarate + L-Arginine (R01086, EC 4.3.2.1). Catalysed by argininosuccinate lyase: SSU98_2018.

## Reaction sequence 9
1) L-Serine => O-Acetyl-L-serine. L-Serine + Acetyl-CoA <=> O-Acetyl-L-serine + CoA (R00586, EC 2.3.1.30). Catalysed by serine O-acetyltransferase: SSU98_1931.
2) O-Acetyl-L-serine + Hydrogen sulfide => L-Cysteine. O-Acetyl-L-serine + Hydrogen sulfide <=> L-Cysteine + Acetate (R00897, EC 2.5.1.47). Catalysed by cysteine synthase: SSU98_0422.

## Reaction sequence 10 (genes listed for only part of it)
1) L-Aspartate => 4-Phospho-L-aspartate. Reaction R00480 (SSU98_1815), as in step 1 of reaction sequence 2.
2) 4-Phospho-L-aspartate => L-Aspartate 4-semialdehyde. Reaction R02291 (SSU98_0717), as in step 2 of reaction sequence 2.
3) L-Aspartate 4-semialdehyde => (2S,4S)-4-Hydroxy-2,3,4,5-tetrahydrodipicolinate. L-Aspartate 4-semialdehyde + Pyruvate <=> (2S,4S)-4-Hydroxy-2,3,4,5-tetrahydrodipicolinate + H2O (R10147, EC 4.3.3.7). Catalysed by 4-hydroxy-tetrahydrodipicolinate synthase: SSU98_0718.
4) (2S,4S)-4-Hydroxy-2,3,4,5-tetrahydrodipicolinate => 2,3,4,5-Tetrahydrodipicolinate. 2,3,4,5-Tetrahydrodipicolinate + NAD+ + H2O <=> (2S,4S)-4-Hydroxy-2,3,4,5-tetrahydrodipicolinate + NADH + H+ (R04198, EC 1.17.1.8). Catalysed by 4-hydroxy-tetrahydrodipicolinate reductase: SSU98_0828. Alternatively: 2,3,4,5-Tetrahydrodipicolinate + NADP+ + H2O <=> (2S,4S)-4-Hydroxy-2,3,4,5-tetrahydrodipicolinate + NADPH + H+ (R04199, EC 1.17.1.8). Catalysed by 4-hydroxy-tetrahydrodipicolinate reductase: SSU98_0828.
5) 2,3,4,5-Tetrahydrodipicolinate => N-Succinyl-2-L-amino-6-oxoheptanedioate. Succinyl-CoA + 2,3,4,5-Tetrahydrodipicolinate + H2O <=> CoA + N-Succinyl-2-L-amino-6-oxoheptanedioate (R04365, EC 2.3.1.117). Catalysed by 2,3,4,5-tetrahydropyridine-2,6-dicarboxylate N-succinyltransferase: SSU98_2047.
6) N-Succinyl-2-L-amino-6-oxoheptanedioate => N-Succinyl-LL-2,6-diaminoheptanedioate. Reaction R04475.
7) N-Succinyl-LL-2,6-diaminoheptanedioate => LL-2,6-Diaminoheptanedioate. N-Succinyl-LL-2,6-diaminoheptanedioate + H2O <=> Succinate + LL-2,6-Diaminoheptanedioate (R02734, EC 3.5.1.18). Catalysed by succinyl-diaminopimelate desuccinylase: SSU98_0628, SSU98_1781.
8) LL-2,6-Diaminoheptanedioate => meso-2,6-Diaminoheptanedioate. Reaction R02735.
9) meso-2,6-Diaminoheptanedioate => L-Lysine. meso-2,6-Diaminoheptanedioate <=> L-Lysine + CO2 (R00451, EC 4.1.1.20). Catalysed by diaminopimelate decarboxylase: SSU98_1720.

## Reaction sequence 11 (genes listed for only part of it)
1) Phosphoenolpyruvate + D-Erythrose 4-phosphate => 2-Dehydro-3-deoxy-D-arabino-heptonate 7-phosphate. Phosphoenolpyruvate + D-Erythrose 4-phosphate + H2O <=> 2-Dehydro-3-deoxy-D-arabino-heptonate 7-phosphate + Orthophosphate (R01826, EC 2.5.1.54). Catalysed by 3-deoxy-7-phosphoheptulonate synthase: SSU98_1264, SSU98_1265.
2) 2-Dehydro-3-deoxy-D-arabino-heptonate 7-phosphate => 3-Dehydroquinate. 2-Dehydro-3-deoxy-D-arabino-heptonate 7-phosphate <=> 3-Dehydroquinate + Orthophosphate (R03083, EC 4.2.3.4). Catalysed by 3-dehydroquinate synthase: SSU98_1267.
3) 3-Dehydroquinate => 3-Dehydroshikimate. 3-Dehydroquinate <=> 3-Dehydroshikimate + H2O (R03084, EC 4.2.1.10). Catalysed by 3-dehydroquinate dehydratase I: SSU98_1278.
4) 3-Dehydroshikimate => Shikimate. Reaction R02413.
5) Shikimate => Shikimate 3-phosphate. ATP + Shikimate <=> ADP + Shikimate 3-phosphate (R02412, EC 2.7.1.71). Catalysed by shikimate kinase: SSU98_0601.
6) Shikimate 3-phosphate => 5-O-(1-Carboxyvinyl)-3-phosphoshikimate. Phosphoenolpyruvate + Shikimate 3-phosphate <=> Orthophosphate + 5-O-(1-Carboxyvinyl)-3-phosphoshikimate (R03460, EC 2.5.1.19). Catalysed by 3-phosphoshikimate 1-carboxyvinyltransferase: SSU98_0600.
7) 5-O-(1-Carboxyvinyl)-3-phosphoshikimate => Chorismate. 5-O-(1-Carboxyvinyl)-3-phosphoshikimate <=> Chorismate + Orthophosphate (R01714, EC 4.2.3.5). Catalysed by chorismate synthase: SSU98_1277.

## Reaction sequence 12
1) Chorismate <=> Prephenate (R01715, EC 5.4.99.5). Catalysed by chorismate mutase: SSU98_1547.
2) Prephenate => Phenylpyruvate. Prephenate <=> Phenylpyruvate + H2O + CO2 (R01373, EC 4.2.1.51). Catalysed by prephenate dehydratase: SSU98_0602.
3) Phenylpyruvate => L-Phenylalanine. L-Phenylalanine + 2-Oxoglutarate <=> Phenylpyruvate + L-Glutamate (R00694, EC 2.6.1.9). Catalysed by histidinol-phosphate aminotransferase: SSU98_0821.

## Reaction sequence 13
1) Chorismate => Prephenate. Reaction R01715 (SSU98_1547), as in step 1 of reaction sequence 12.
2) Prephenate => 3-(4-Hydroxyphenyl)pyruvate. Prephenate + NAD+ <=> 3-(4-Hydroxyphenyl)pyruvate + CO2 + NADH + H+ (R01728, EC 1.3.1.12). Catalysed by prephenate dehydrogenase: SSU98_1276.
3) 3-(4-Hydroxyphenyl)pyruvate => L-Tyrosine. L-Tyrosine + 2-Oxoglutarate <=> 3-(4-Hydroxyphenyl)pyruvate + L-Glutamate (R00734, EC 2.6.1.9). Catalysed by histidinol-phosphate aminotransferase: SSU98_0821.

## Reaction sequence 14 (genes listed for only part of it)
1) Pyruvate => (R)-2-Methylmalate. Reaction R07399.
2) (R)-2-Methylmalate => 2-Methylmaleate. (R)-2-Methylmalate <=> 2-Methylmaleate + H2O (R03896, EC 4.2.1.35). Catalysed by 3-isopropylmalate/(R)-2-methylmalate dehydratase large subunit: SSU98_1952; 3-isopropylmalate/(R)-2-methylmalate dehydratase small subunit: SSU98_1951.
3) 2-Methylmaleate => D-erythro-3-Methylmalate. 2-Methylmaleate + H2O <=> D-erythro-3-Methylmalate (R03898, EC 4.2.1.35). Catalysed by 3-isopropylmalate/(R)-2-methylmalate dehydratase large subunit: SSU98_1952; 3-isopropylmalate/(R)-2-methylmalate dehydratase small subunit: SSU98_1951.
4) D-erythro-3-Methylmalate => 2-Oxobutanoate. 2-Oxobutanoate + CO2 + NADH + H+ <=> D-erythro-3-Methylmalate + NAD+ (R00994, EC 1.1.1.85). Catalysed by 3-isopropylmalate dehydrogenase: SSU98_1953.

## Reaction sequence 15 (genes listed for only part of it)
1) L-Methionine => S-Adenosyl-L-methionine. Orthophosphate + Diphosphate + S-Adenosyl-L-methionine <=> ATP + L-Methionine + H2O (R00177, EC 2.5.1.6). Catalysed by S-adenosylmethionine synthetase: SSU98_1632.
2) S-Adenosyl-L-methionine => S-Adenosyl-L-homocysteine. Reaction R10404.
3) S-Adenosyl-L-homocysteine => S-Ribosyl-L-homocysteine. S-Adenosyl-L-homocysteine + H2O <=> S-Ribosyl-L-homocysteine + Adenine (R00194, EC 3.2.2.9). Catalysed by adenosylhomocysteine nucleosidase: SSU98_1591.
4) S-Ribosyl-L-homocysteine => L-Homocysteine. S-Ribosyl-L-homocysteine <=> (S)-4,5-Dihydroxypentane-2,3-dione + L-Homocysteine (R01291, EC 4.4.1.21). Catalysed by S-ribosylhomocysteine lyase: SSU98_0407.
5) L-Homocysteine => L-Cystathionine. Reaction R10305.
6) L-Cystathionine => L-Cysteine. Reaction R01001.

## Further reactions
  N6-Acetyl-LL-2,6-diaminoheptanedioate => LL-2,6-Diaminoheptanedioate. N6-Acetyl-LL-2,6-diaminoheptanedioate + H2O <=> Acetate + LL-2,6-Diaminoheptanedioate (R02733, EC 3.5.1.47). Catalysed by N-acetyldiaminopimelate deacetylase: SSU98_2045.
  L-Threonine => 2-Oxobutanoate. L-Threonine <=> 2-Oxobutanoate + Ammonia (R00996, EC 4.3.1.19). Catalysed by threonine dehydratase: SSU98_1888.
  O-Phospho-L-homoserine => L-Threonine. O-Phospho-L-homoserine + H2O <=> L-Threonine + Orthophosphate (R01466, EC 4.2.3.1). Catalysed by threonine synthase: SSU98_0276.
  D-Fructose 1,6-bisphosphate <=> D-Glyceraldehyde 3-phosphate. D-Fructose 1,6-bisphosphate <=> Glycerone phosphate + D-Glyceraldehyde 3-phosphate (R01068, EC 4.1.2.13). Catalysed by fructose-bisphosphate aldolase, class II: SSU98_0330.
  L-Arogenate => L-Phenylalanine. L-Arogenate <=> L-Phenylalanine + H2O + CO2 (R00691, EC 4.2.1.51). Catalysed by prephenate dehydratase: SSU98_0602.
  D-Ribose 5-phosphate => 5-Phospho-alpha-D-ribose 1-diphosphate. ATP + D-Ribose 5-phosphate <=> AMP + 5-Phospho-alpha-D-ribose 1-diphosphate (R01049, EC 2.7.6.1). Catalysed by ribose-phosphate pyrophosphokinase: SSU98_0024, SSU98_1078.
  3-(Imidazol-4-yl)-2-oxopropyl phosphate => L-Histidinol phosphate. L-Histidinol phosphate + 2-Oxoglutarate <=> 3-(Imidazol-4-yl)-2-oxopropyl phosphate + L-Glutamate (R03243, EC 2.6.1.9). Catalysed by histidinol-phosphate aminotransferase: SSU98_0821.
  3-Methyl-2-oxobutanoic acid => alpha-Isopropylmalate. alpha-Isopropylmalate + CoA <=> Acetyl-CoA + 3-Methyl-2-oxobutanoic acid + H2O (R01213, EC 2.3.3.13). Catalysed by 2-isopropylmalate synthase: SSU98_1954.
  alpha-Isopropylmalate => (2R,3S)-3-Isopropylmalate. (2R,3S)-3-Isopropylmalate <=> alpha-Isopropylmalate (R10170, EC 4.2.1.33). Catalysed by 3-isopropylmalate/(R)-2-methylmalate dehydratase large subunit: SSU98_1952; 3-isopropylmalate/(R)-2-methylmalate dehydratase small subunit: SSU98_1951.
  (2R,3S)-3-Isopropylmalate => 4-Methyl-2-oxopentanoate. (2R,3S)-3-Isopropylmalate + NAD+ <=> 4-Methyl-2-oxopentanoate + CO2 + NADH + H+ (R10052, EC 1.1.1.85). Catalysed by 3-isopropylmalate dehydrogenase: SSU98_1953.
  L-Aspartate => L-Asparagine. ATP + L-Aspartate + Ammonia <=> AMP + Diphosphate + L-Asparagine (R00483, EC 6.3.1.1). Catalysed by aspartate--ammonia ligase: SSU98_0456.
  L-Aspartate => L-Asparagine. ATP + L-Aspartate + L-Glutamine + H2O <=> AMP + Diphosphate + L-Asparagine + L-Glutamate (R00578, EC 6.3.5.4). Catalysed by asparagine synthase (glutamine-hydrolysing): SSU98_0918.
  L-Glutamate => L-Glutamine. ATP + L-Glutamate + Ammonia <=> ADP + Orthophosphate + L-Glutamine (R00253, EC 6.3.1.2). Catalysed by glutamine synthetase: SSU98_0163.
  L-Threonine <=> Glycine. L-Threonine <=> Glycine + Acetaldehyde (R00751, EC 4.1.2.48). Catalysed by threonine aldolase: SSU98_0772.
  Glycine <=> L-Serine. 5,10-Methylenetetrahydrofolate + Glycine + H2O <=> Tetrahydrofolate + L-Serine (R00945, EC 2.1.2.1). Catalysed by glycine hydroxymethyltransferase: SSU98_0850.
  L-Serine => Pyruvate. L-Serine <=> Pyruvate + Ammonia (R00220, EC 4.3.1.17, 4.3.1.19). Catalysed by L-serine dehydratase: SSU98_2169, SSU98_2170; threonine dehydratase: SSU98_1888.
  2-Oxoglutarate <=> L-Glutamate. L-Alanine + 2-Oxoglutarate <=> Pyruvate + L-Glutamate (R00258, EC 2.6.1.2). Catalysed by alanine-synthesizing transaminase: SSU98_0340.
  (S)-1-Pyrroline-5-carboxylate => L-Proline. L-Proline + NAD+ <=> (S)-1-Pyrroline-5-carboxylate + NADH + H+ (R01248, EC 1.5.1.2). Catalysed by pyrroline-5-carboxylate reductase: SSU98_0560.
  O-Phospho-L-serine => L-Cysteine. O-Phospho-L-serine + Hydrogen sulfide <=> L-Cysteine + Orthophosphate (R07274, EC 2.5.1.47). Catalysed by cysteine synthase: SSU98_0422.
  L-Leucine <=> 4-Methyl-2-oxopentanoate. L-Leucine + 2-Oxoglutarate <=> 4-Methyl-2-oxopentanoate + L-Glutamate (R01090, EC 2.6.1.42). Catalysed by branched-chain amino acid aminotransferase: SSU98_0769.

Name of this pathway: Biosynthesis of amino acids - Streptococcus suis 98HAH33 (serotype 2)
KEGG pathway ssv01230
Class: Pathway map

## Modules complete in this genome
  Valine/isoleucine biosynthesis, pyruvate => valine / 2-oxobutanoate => isoleucine (M00019)
  Serine biosynthesis, glycerate-3P => serine (M00020)
  Cysteine biosynthesis, serine => cysteine (M00021)
  Citrate cycle, first carbon oxidation, oxaloacetate => 2-oxoglutarate (M00010)
  Glycolysis, core module involving three-carbon compounds (M00002)
  PRPP biosynthesis, ribose-5P => PRPP (M00005)
  Pentose phosphate pathway, non-oxidative phase, fructose-6P => ribose-5P (M00007)
  Proline biosynthesis, glutamate => proline (M00015)
  Methionine biosynthesis, aspartate => homoserine => methionine (M00017)
  Threonine biosynthesis, aspartate => homoserine => threonine (M00018)
  Isoleucine biosynthesis, threonine => 2-oxobutanoate => isoleucine (M00570)
  Leucine biosynthesis, 2-oxoisovalerate => 2-oxoisocaproate (M00432)
  Arginine biosynthesis, ornithine => arginine (M00844)
